A KEGG organism pathway
Organism: Chlamydia trachomatis RC-L2/55 (Prokaryotes > Bacteria > Chlamydiota > Chlamydia)
The steps and any description are KEGG's general ones. This genome's genes are matched to them by orthology.
Only part of this genome's gene assignments is listed here.

Interactions and regulation (reference wiring, genes placed by orthology):
  Key: -> activation, -| inhibition, => induced expression, =| repressed expression, --- binding, -+- dissociation, ..> indirect effect, -/- lost interaction, ... state change.
  beta-Lactam antibiotics -| CTRC55_01395 [ftsI]
  beta-Lactam antibiotics -> CTRC55_01025 [oppA] group (CTRC55_01025 [oppA], CTRC55_01030 [oppB], CTRC55_01035 [oppC], CTRC55_01045 [oppD], CTRC55_01040 [oppF]) (indirect effect)

Genes:
  CTRC55_01395: penicillin-binding protein [K03587; EC 3.4.16.4]
  CTRC55_01040: oligopeptide transport system ATP-binding protein [K10823]
  CTRC55_01025: oligopeptide transport system substrate-binding protein [K15580]
  CTRC55_01030: oligopeptide transport system permease protein [K15581]
  CTRC55_01035: oligopeptide transport system permease protein [K15582]
  CTRC55_01045: oligopeptide transport system ATP-binding protein [K15583]

This pathway is beta-Lactam resistance - Chlamydia trachomatis RC-L2/55.
KEGG pathway ctrc01501
Class: Human Diseases > Drug resistance: antimicrobial

The beta-lactam antibiotics are the most widely used group of antibiotics, which exert their effect by interfering with the structural crosslinking of peptidoglycans in bacterial cell walls. Over the past decades, a rapid increase in the number of beta-lactam-resistant clinical isolates is observed. Bacterial resistance to beta-lactam antibiotics can be achieved by any of the following strategies: producing inactivating enzymes called beta-lactamases, altering the beta-lactam targets of penicillin-binding proteins (PBPs), reducing transport of beta-lactams into the periplasmic space via changes in porins, and using the mechanisms for exclusion of beta-lactams by way of efflux pumps. Resistance may result from intrinsic properties of organisms, through gene mutations, and through plasmid- and transposon-specified genes.
